# Cardiolipin Biosynthesis CL(i-12:0/i-24:0/a-25:0/a-13:0) (SMP0054706, PW055614)

Organism: Homo sapiens
Category: Disease

## Summary
Cardiolipin (CL) is an important component of the inner mitochondrial membrane where it constitutes about 20% of the total lipid composition. It is essential for the optimal function of numerous enzymes that are involved in mitochondrial energy metabolism. (Wikipedia) Cardiolipin biosynthesis occurs mainly in the mitochondria, but there also exists an alternative synthesis route for CDP-diacylglycerol that takes place in the endoplasmic reticulum. This second route may supplement this pathway. All membrane-localized enzymes are coloured dark green in the image. First, dihydroxyacetone phosphate (or glycerone phosphate) from glycolysis is used by the cytosolic enzyme glycerol-3-phosphate dehydrogenase [NAD(+)] to synthesize sn-glycerol 3-phosphate. Second, the mitochondrial outer membrane enzyme glycerol-3-phosphate acyltransferase esterifies an acyl-group to the sn-1 position of sn-glycerol 3-phosphate to form 1-acyl-sn-glycerol 3-phosphate (lysophosphatidic acid or LPA). Third, the enzyme 1-acyl-sn-glycerol-3-phosphate acyltransferase converts LPA into phosphatidic acid (PA or 1,2-diacyl-sn-glycerol 3-phosphate) by esterifying an acyl-group to the sn-2 position of the glycerol backbone. PA is then transferred to the inner mitochondrial membrane to continue cardiolipin synthesis. Fourth, magnesium-dependent phosphatidate cytidylyltransferase catalyzes the conversion of PA into CDP-diacylglycerol. Fifth, CDP-diacylglycerol--glycerol-3-phosphate 3-phosphatidyltransferase synthesizes phosphatidylglycerophosphate (PGP). Sixth, phosphatidylglycerophosphatase and protein-tyrosine phosphatase dephosphorylates PGP to form phosphatidylglycerol (PG). Last, cardiolipin synthase catalyzes the synthesis of cardiolipin by transferring a phosphatidyl group from a second CDP-diacylglycerol to PG. It requires a divalent metal cation cofactor. Newly synthesized cardiolipins undergo remodeling, a process carried out by the enzyme tafazzin. A mutated tafazzin gene disrupts this post-synthetic remodeling and causes Barth syndrome (BTHS), an X-linked human disease (PMID: 16973164). BTHS patients seem to lack acyl specificity and consequently, many potential cardiolipin species can exist (PMID: 16226238).

## Proteins
Phosphatidate cytidylyltransferase 2 (CDS2, O95674); Cardiolipin synthase (CRLS1, Q9UJA2); CDP-diacylglycerol--glycerol-3-phosphate 3-phosphatidyltransferase, mitochondrial (PGS1, Q32NB8); Glycerol-3-phosphate acyltransferase 1, mitochondrial (GPAM, Q9HCL2); Glycerol-3-phosphate dehydrogenase [NAD(+)], cytoplasmic (GPD1, P21695); Phosphatidylglycerophosphatase and protein-tyrosine phosphatase 1 (PTPMT1, Q8WUK0); 1-acyl-sn-glycerol-3-phosphate acyltransferase epsilon (AGPAT5, Q9NUQ2)

## Metabolites
CDP-DG(a-25:0/a-13:0); CDP-DG(i-12:0/i-24:0); CL(i-12:0/i-24:0/a-25:0/a-13:0); Coenzyme A; Cytidine monophosphate; Cytidine triphosphate; Dihydroxyacetone phosphate; Glycerol 3-phosphate; Hydrogen Ion; Isododecanoyl-CoA; Isotetracosanoyl-CoA; LPA(i-12:0/0:0); NAD; NADH; PA(i-12:0/i-24:0); PG(i-12:0/i-24:0); PGP(i-12:0/i-24:0); Phosphate; Pyrophosphate; Water

## Reactions
1. NADH + Dihydroxyacetone phosphate + Hydrogen Ion => NAD + Glycerol 3-phosphate; enzyme: Glycerol-3-phosphate dehydrogenase [NAD(+)], cytoplasmic (GPD1)
2. Isododecanoyl-CoA + Glycerol 3-phosphate => Coenzyme A + LPA(i-12:0/0:0); enzyme: Glycerol-3-phosphate acyltransferase 1, mitochondrial (GPAM)
3. LPA(i-12:0/0:0) + Isotetracosanoyl-CoA => Coenzyme A + PA(i-12:0/i-24:0); enzyme: 1-acyl-sn-glycerol-3-phosphate acyltransferase epsilon (AGPAT5)
4. PA(i-12:0/i-24:0) + Cytidine triphosphate => CDP-DG(i-12:0/i-24:0) + Pyrophosphate; enzyme: Phosphatidate cytidylyltransferase 2 (CDS2); EC 2.7.7.41
5. CDP-DG(i-12:0/i-24:0) + Glycerol 3-phosphate => Cytidine monophosphate + PGP(i-12:0/i-24:0); enzyme: CDP-diacylglycerol--glycerol-3-phosphate 3-phosphatidyltransferase, mitochondrial (PGS1); EC 2.7.8.5
6. Water + PGP(i-12:0/i-24:0) => PG(i-12:0/i-24:0) + Phosphate; enzyme: Phosphatidylglycerophosphatase and protein-tyrosine phosphatase 1 (PTPMT1)
7. PG(i-12:0/i-24:0) + CDP-DG(a-25:0/a-13:0) => Cytidine monophosphate + CL(i-12:0/i-24:0/a-25:0/a-13:0); enzyme: Cardiolipin synthase (CRLS1)

## Linked pathways
Glycolysis via Dihydroxyacetone phosphate

## References
PMID 16678169, PMID 21173190, PMID 22409430, PMID 18238778, PMID 16460752, PMID 24549054, PMID 7772607, PMID 14702039, PMID 17974005